CoA synthesis in Bacteroides ovatus CL02T12C04
Subsystem of AGORA2 Bacteroides ovatus CL02T12C04, a genome-scale metabolic model of Bacteroides ovatus CL02T12C04, version 2.01. It holds 12 reactions and 12 genes.

reaction | equation | compartment | EC | gene rule | PMID
acyl-carrier protein synthase | apoprotein + CoA → acyl carrier protein + H+ + adenosine 3,5-bismonophosphate(4-) | cytosol | 2.7.8.7 | WP_004317964.1 or HMPREF1069_RS01285 | -
ATP:Pantothenate 4-Phosphotransferase | ATP + pantetheine ⇌ ADP + H+ + Pantetheine 4-phosphate | cytosol | 2.7.1.33 | 997885.3.2730_9.peg | -
Phosphopantetheine Adenylyltransferase (Ec 2.7.7.3) | ATP + H+ + Pantetheine 4-phosphate → Dephospho-CoA + Diphosphate | cytosol | - | 997885.3.5366_15.peg | -
Dephospho Coenzyme A Kinase | ATP + Dephospho-CoA → ADP + CoA + H+ | cytosol | 2.7.1.24 | 997885.3.2267_12.peg | -
2 dehydropantoate formaldehyde lyase 3 methyl 2 oxobutanoate forming | 2-Dehydropantoate ⇌ 3-methyl-2-oxobutanoate + formaldehyde | cytosol | - | HMPREF1069_RS00450 or HMPREF1069_RS14895 | -
3-methyl-2-oxobutanoate hydroxymethyltransferase | 3-methyl-2-oxobutanoate + H2O + 5,10-Methylenetetrahydrofolate → 2-Dehydropantoate + 5,6,7,8-Tetrahydrofolate | cytosol | 2.1.2.11 | 997885.3.370.peg | -
2-dehydropantoate 2-reductase | 2-Dehydropantoate + H+ + NADPH → NADP+ + (R)-Pantoate | cytosol | 1.1.1.169 | 997885.3.5019.peg | -
pantothenate synthase | beta-alanine + ATP + (R)-Pantoate → AMP + H+ + (R)-Pantothenate + Diphosphate | cytosol | 6.3.2.1 | 997885.3.2806.peg | -
Pantothenate Kinase | ATP + (R)-Pantothenate → D-4-Phosphopantothenate + ADP + H+ | cytosol | 2.7.1.33 | 997885.3.2730_9.peg | -
Phosphopantothenate-Cysteine Ligase | D-4-Phosphopantothenate + ATP + L-cysteine → N-((R)-4-Phosphopantothenoyl)-L-cysteine + AMP + H+ + Diphosphate | cytosol | 6.3.2.-, 6.3.2.5 | HMPREF1069_RS15345 | -
Phosphopantothenoylcysteine Decarboxylase | N-((R)-4-Phosphopantothenoyl)-L-cysteine + H+ → CO2 + Pantetheine 4-phosphate | cytosol | 4.1.1.36 | 997885.3.3232.peg | -
(R)-4-Phosphopantothenate:L-Cysteine Ligase Ec:6.3.2.5 | D-4-Phosphopantothenate + CTP + L-cysteine → N-((R)-4-Phosphopantothenoyl)-L-cysteine + CMP + H+ + Diphosphate | cytosol | 6.3.2.5 | 997885.3.3232.peg | -

Genes: HMPREF1069_RS00450, HMPREF1069_RS14895, WP_004317964.1, HMPREF1069_RS01285, 997885.3.2267_12.peg, 997885.3.5019.peg, 997885.3.370.peg, 997885.3.2806.peg, 997885.3.2730_9.peg, 997885.3.3232.peg, HMPREF1069_RS15345, 997885.3.5366_15.peg